A KEGG organism pathway
Organism: Fervidobacterium thailandense (Prokaryotes > Bacteria > Thermotogota > Fervidobacterium)
Derived from the reference map by orthology, which does not show that the pathway is active here.
Only part of this genome's gene assignments is listed here.

Reaction sequence 1 (genes listed for only part of it)
(1) alpha-D-Glucose => alpha-D-Glucose 6-phosphate. Reaction R01786 or R02189 or R09085.
(2) alpha-D-Glucose 6-phosphate <=> D-Fructose 6-phosphate. Reaction R13199.
(3) D-Fructose 6-phosphate => D-Fructose 1,6-bisphosphate. ATP + D-Fructose 6-phosphate <=> ADP + D-Fructose 1,6-bisphosphate (R00756, EC 2.7.1.11). Catalysed by 6-phosphofructokinase 1: pfkA (U0O82_05890); 6-phosphofructokinase 2: U0O82_03565.
(4) D-Fructose 1,6-bisphosphate <=> Glycerone phosphate + D-Glyceraldehyde 3-phosphate (R01068, EC 4.1.2.13). Catalysed by fructose-bisphosphate aldolase, class II: fba (U0O82_08135).
(5) Glycerone phosphate <=> D-Glyceraldehyde 3-phosphate. D-Glyceraldehyde 3-phosphate <=> Glycerone phosphate (R01015, EC 5.3.1.1). Catalysed by triosephosphate isomerase (TIM): tpiA (U0O82_00585).
(6) D-Glyceraldehyde 3-phosphate <=> 3-Phospho-D-glyceroyl phosphate. D-Glyceraldehyde 3-phosphate + Orthophosphate + NAD+ <=> 3-Phospho-D-glyceroyl phosphate + NADH + H+ (R01061, EC 1.2.1.12). Catalysed by glyceraldehyde 3-phosphate dehydrogenase (phosphorylating): gap (U0O82_00575).
(7) 3-Phospho-D-glyceroyl phosphate <=> 3-Phospho-D-glycerate. Reaction R01512.
(8) 3-Phospho-D-glycerate <=> 2-Phospho-D-glycerate. 2-Phospho-D-glycerate <=> 3-Phospho-D-glycerate (R01518, EC 5.4.2.12). Catalysed by 2,3-bisphosphoglycerate-independent phosphoglycerate mutase: U0O82_09660.
(9) 2-Phospho-D-glycerate <=> Phosphoenolpyruvate. 2-Phospho-D-glycerate <=> Phosphoenolpyruvate + H2O (R00658, EC 4.2.1.11). Catalysed by enolase 1/2/3: eno (U0O82_03920).
(10) Phosphoenolpyruvate => Pyruvate. ATP + Pyruvate <=> ADP + Phosphoenolpyruvate (R00200, EC 2.7.1.40). Catalysed by pyruvate kinase: pyk (U0O82_01250).

Reaction sequence 2 (genes listed for only part of it)
(1) D-Fructose 6-phosphate + D-Glyceraldehyde 3-phosphate <=> D-Erythrose 4-phosphate + D-Xylulose 5-phosphate. Reaction R01067.
(2) D-Erythrose 4-phosphate + D-Fructose 6-phosphate <=> Sedoheptulose 7-phosphate + D-Glyceraldehyde 3-phosphate. Sedoheptulose 7-phosphate + D-Glyceraldehyde 3-phosphate <=> D-Erythrose 4-phosphate + D-Fructose 6-phosphate (R08575, EC 2.2.1.2). Catalysed by transaldolase: fsa (U0O82_06005).
(3) Sedoheptulose 7-phosphate + D-Glyceraldehyde 3-phosphate <=> D-Ribose 5-phosphate + D-Xylulose 5-phosphate. Reaction R01641.
(4) D-Xylulose 5-phosphate <=> D-Ribulose 5-phosphate. D-Ribulose 5-phosphate <=> D-Xylulose 5-phosphate (R01529, EC 5.1.3.1). Catalysed by ribulose-phosphate 3-epimerase: rpe (U0O82_03275).
(5) D-Ribulose 5-phosphate <=> D-Ribose 5-phosphate. D-Ribose 5-phosphate <=> D-Ribulose 5-phosphate (R01056, EC 5.3.1.6). Catalysed by ribose 5-phosphate isomerase B: rpiB (U0O82_06735).

Reaction sequence 3 (genes listed for only part of it)
(1) CO2 + D-Ribulose 1,5-bisphosphate => 3-Phospho-D-glycerate. Reaction R00024.
(2) 3-Phospho-D-glycerate <=> 3-Phospho-D-glyceroyl phosphate. Reaction R01512.
(3) 3-Phospho-D-glyceroyl phosphate <=> D-Glyceraldehyde 3-phosphate. Reaction R01061 (gap), as in step 6 of reaction sequence 1.
(4) D-Glyceraldehyde 3-phosphate <=> Glycerone phosphate. Reaction R01015 (tpiA), as in step 5 of reaction sequence 1.
(5) D-Glyceraldehyde 3-phosphate + Glycerone phosphate <=> D-Fructose 1,6-bisphosphate. Reaction R01068 (fba), as in step 4 of reaction sequence 1.
(6) D-Fructose 1,6-bisphosphate => D-Fructose 6-phosphate. D-Fructose 1,6-bisphosphate + H2O <=> D-Fructose 6-phosphate + Orthophosphate (R00762, EC 3.1.3.11). Catalysed by fructose-1,6-bisphosphatase II: glpX (U0O82_01605).
(7) D-Fructose 6-phosphate + D-Glyceraldehyde 3-phosphate <=> D-Erythrose 4-phosphate + D-Xylulose 5-phosphate. Reaction R01067.
(8) D-Erythrose 4-phosphate + Glycerone phosphate => Sedoheptulose 1,7-bisphosphate. Sedoheptulose 1,7-bisphosphate <=> Glycerone phosphate + D-Erythrose 4-phosphate (R01829, EC 4.1.2.13). Catalysed by fructose-bisphosphate aldolase, class II: fba.
(9) From the product of step 7: D-Erythrose 4-phosphate + D-Fructose 6-phosphate <=> Sedoheptulose 7-phosphate + D-Glyceraldehyde 3-phosphate. Reaction R08575 (fsa), as in step 2 of reaction sequence 2.
(10) From the product of step 8: Sedoheptulose 1,7-bisphosphate => Sedoheptulose 7-phosphate. Reaction R01845.
(11) Sedoheptulose 7-phosphate + D-Glyceraldehyde 3-phosphate <=> D-Ribose 5-phosphate + D-Xylulose 5-phosphate. Reaction R01641.
(12) D-Ribose 5-phosphate <=> D-Ribulose 5-phosphate. Reaction R01056 (rpiB), as in step 5 of reaction sequence 2.
(13) From the product of step 11: D-Xylulose 5-phosphate <=> D-Ribulose 5-phosphate. Reaction R01529 (rpe), as in step 4 of reaction sequence 2.
(14) D-Ribulose 5-phosphate => D-Ribulose 1,5-bisphosphate. Reaction R01523.

Reaction sequence 4
(1) Glycine + Lipoylprotein <=> [Protein]-S8-aminomethyldihydrolipoyllysine + CO2 (R03425, EC 1.4.4.2). Catalysed by glycine cleavage system P protein (glycine dehydrogenase) subunit 1: gcvPA (U0O82_05640).
(2) [Protein]-S8-aminomethyldihydrolipoyllysine + Tetrahydrofolate <=> Dihydrolipoylprotein + 5,10-Methylenetetrahydrofolate + Ammonia (R04125, EC 2.1.2.10). Catalysed by glycine cleavage system T protein (aminomethyltransferase): gcvT (U0O82_05645).
(3) Dihydrolipoylprotein => Lipoylprotein. Dihydrolipoylprotein + NAD+ <=> Lipoylprotein + NADH + H+ (R03815, EC 1.8.1.4). Catalysed by dihydrolipoyl dehydrogenase: lpdA (U0O82_04065).
(4) From the substrate of step 2: Glycine + Tetrahydrofolate => Ammonia + 5,10-Methylenetetrahydrofolate. Glycine + Tetrahydrofolate + NAD+ <=> 5,10-Methylenetetrahydrofolate + Ammonia + CO2 + NADH + H+ (R01221, EC 1.4.1.27). Catalysed by glycine cleavage system P protein (glycine dehydrogenase) subunit 1: gcvPA; dihydrolipoyl dehydrogenase: lpdA; glycine cleavage system T protein (aminomethyltransferase): gcvT; glycine cleavage system H protein: gcvH (U0O82_03490).

Reaction sequence 5 (genes listed for only part of it)
(1) Phosphoenolpyruvate => Oxaloacetate. Orthophosphate + Oxaloacetate <=> H2O + Phosphoenolpyruvate + CO2 (R00345, EC 4.1.1.31). Catalysed by phosphoenolpyruvate carboxylase: ppcA (U0O82_08095).
(2) Oxaloacetate <=> (S)-Malate. Reaction R00343.
(3) (S)-Malate <=> Pyruvate + CO2. Reaction R00216.
(4) Pyruvate => Phosphoenolpyruvate. ATP + Pyruvate + Orthophosphate <=> AMP + Phosphoenolpyruvate + Diphosphate (R00206, EC 2.7.9.1). Catalysed by pyruvate, orthophosphate dikinase: ppdK (U0O82_04840).

Further reactions
* (S)-Methylmalonyl-CoA => (R)-Methylmalonyl-CoA. (R)-Methylmalonyl-CoA <=> (S)-Methylmalonyl-CoA (R02765, EC 5.1.99.1). Catalysed by methylmalonyl-CoA/ethylmalonyl-CoA epimerase: mce (U0O82_02390).
* Acetyl-CoA <=> Pyruvate. 2 Reduced ferredoxin + Acetyl-CoA + CO2 + 2 H+ <=> 2 Oxidized ferredoxin + Pyruvate + CoA (R01196, EC 1.2.7.1, 1.2.7.11). Catalysed by pyruvate ferredoxin oxidoreductase alpha subunit: porA (U0O82_06960); 2-oxoglutarate/2-oxoacid ferredoxin oxidoreductase subunit beta: U0O82_01720.
* (2S)-Ethylmalonyl-CoA <=> (2R)-Ethylmalonyl-CoA (R09979, EC 5.1.99.1). Catalysed by methylmalonyl-CoA/ethylmalonyl-CoA epimerase: mce.
* Succinyl-CoA <=> 2-Oxoglutarate. 2 Reduced ferredoxin + Succinyl-CoA + CO2 + 2 H+ <=> 2 Oxidized ferredoxin + 2-Oxoglutarate + CoA (R01197, EC 1.2.7.11, 1.2.7.3). Catalysed by 2-oxoglutarate/2-oxoacid ferredoxin oxidoreductase subunit beta: U0O82_01720.
* Glycine => L-Serine. 5,10-Methylenetetrahydrofolate + Glycine + H2O <=> Tetrahydrofolate + L-Serine (R00945, EC 2.1.2.1). Catalysed by glycine hydroxymethyltransferase: glyA (U0O82_04005).
* Acetate <=> Acetyl phosphate. ATP + Acetate <=> ADP + Acetyl phosphate (R00315, EC 2.7.2.1). Catalysed by acetate kinase: ackA (U0O82_08130).
* L-Serine => O-Acetyl-L-serine. L-Serine + Acetyl-CoA <=> O-Acetyl-L-serine + CoA (R00586, EC 2.3.1.30). Catalysed by serine O-acetyltransferase: epsC (U0O82_07135).
* Pyruvate => Acetyl-CoA. Pyruvate + CoA + NAD+ <=> Acetyl-CoA + CO2 + NADH + H+ (R00209, EC 1.2.1.104). Catalysed by dihydrolipoyl dehydrogenase: lpdA.
* 2-Oxoglutarate => Succinyl-CoA. 2-Oxoglutarate + CoA + NAD+ <=> Succinyl-CoA + CO2 + NADH + H+ (R08549, EC 1.2.1.105). Catalysed by dihydrolipoyl dehydrogenase: lpdA.

The pathway described above: Carbon metabolism - Fervidobacterium thailandense
KEGG pathway fthl01200
Class: Pathway map

Modules complete in this genome
* Cysteine biosynthesis, serine => cysteine (M00021)
* Glycolysis, core module involving three-carbon compounds (M00002)
* Glycolysis (Embden-Meyerhof pathway), glucose => pyruvate (M00001)
* Pentose phosphate pathway, non-oxidative phase, fructose-6P => ribose-5P (M00007)
* Phosphate acetyltransferase-acetate kinase pathway, acetyl-CoA => acetate (M00579)
